GCF_042849295.1 (pascalaldo/bigg_models_data): Carbohydrates and related molecules
Organism: an organism or community that the file does not name
9 reactions and 6 genes.
The model file names no subsystems; reactions are grouped by the subsystem or pathway that their identifiers have in BiGG, VMH, KEGG or MetaCyc, so a group may be only a fragment of its pathway.

- Aminoacetaldehyde C2H5NO + H2O + NAD+ => Glycine + 2 H+ + NADH in the cytosol. Aldehyde dehydrogenase  aminoacetaldehyde  NAD, no gene assigned. MetaNetX MNXR95752.
- Cellobiose + H2O => 2 D-Glucose in the extracellular space. Beta glucosidase  cellobiose (EC 3.2.1.21, 3.2.1.74), encoded by CLOINNGCF_042849295_13735 or CLOINNGCF_042849295_22810. KEGG R00306, R06104; MetaNetX MNXR96241.
- H2O + Alpha Methyl D glucoside => D-Glucose + Methanol in the extracellular space. Beta glucosidase  methyl alpha D glucoside (EC 3.2.1.21), encoded by CLOINNGCF_042849295_22810. MetaNetX MNXR142673.
- H2O + Beta Methylglucoside => D-Glucose + Methanol in the extracellular space. Beta glucosidase (EC 3.2.1.21), encoded by CLOINNGCF_042849295_22810. MetaNetX MNXR96248.
- 2 Glyoxylate + H+ => 2 Hydroxy 3 oxopropanoate + CO2 in the cytosol. Glyoxalate carboligase (EC 4.1.1.47), no gene assigned. Rhea 10136, 10137; KEGG R00013; MetaNetX MNXR100303.
- (R)-Glycerate + NAD+ <=> 2 Hydroxy 3 oxopropanoate + H+ + NADH in the cytosol. 2 hydroxy 3 oxopropionate reductase  NAD (EC 1.1.1.60), encoded by CLOINNGCF_042849295_01180. Rhea 18845, 18846; KEGG R01745; MetaNetX MNXR100682.
- 2-Inosose + ATP => ADP + Dihydroxyacetone phosphate + 2 H+ + Malonate semialdehyde in the cytosol. Inositol catabolic reactions  lumped, encoded by CLOINNGCF_042849295_22715. MetaNetX MNXR100843.
- Beta D glucose 6 phosphate <=> Beta D Glucose 1 phosphate in the cytosol. B phosphoglucomutase (EC 5.4.2.6), encoded by CLOINNGCF_042849295_22845. Rhea 20113, 20114; KEGG R02728; MetaNetX MNXR102549.
- H2O + Salicin 6-phosphate => 2 Hydroxymethyl phenol + D-Glucose 6-phosphate in the cytosol. Salicin 6 phosphate glucohydrolase (EC 3.2.1.86), encoded by CLOINNGCF_042849295_07045 or CLOINNGCF_042849295_22810 or (CLOINNGCF_042849295_07045 and CLOINNGCF_042849295_22810). MetaNetX MNXR95104.